One subsystem of unknown_taxon_SEED_model (freiburgermsu/CommScores), a genome-scale metabolic model of an organism or community that the file does not name: 34 reactions and 63 genes.
The model file names no subsystems; reactions are grouped by the subsystem or pathway that their identifiers have in BiGG, VMH, KEGG or MetaCyc, so a group may be only a fragment of its pathway.

1. Proline dehydrogenase, EC 1.5.99.8
   FAD + L-Proline <=> FADH2 + 1-Pyrroline-5-carboxylate  (cytosol)
   Genes: EL_S16_assembly.RAST.CDS.362

2. L-Proline:NADP+ 5-oxidoreductase, EC 1.5.1.2
   NADP + L-Proline <=> NADPH + 2 H+ + 1-Pyrroline-5-carboxylate  (cytosol)
   Genes: EL_S16_assembly.RAST.CDS.2812 or EL_S16_assembly.RAST.CDS.2812_mRNA

3. L-Proline:NAD+ 5-oxidoreductase, EC 1.5.1.2
   NAD + L-Proline <=> NADH + 2 H+ + 1-Pyrroline-5-carboxylate  (cytosol)
   Genes: EL_S16_assembly.RAST.CDS.2812 or EL_S16_assembly.RAST.CDS.2812_mRNA

4. N2-Acetyl-L-ornithine:2-oxoglutarate aminotransferase, EC 2.6.1.11
   2-Oxoglutarate + N-Acetylornithine <=> L-Glutamate + 2-Acetamido-5-oxopentanoate  (cytosol)
   Genes: EL_S16_assembly.RAST.CDS.3081

5. N2-succinyl-L-ornithine:2-oxoglutarate 5-aminotransferase, EC 2.6.1.13, 2.6.1.81
   2-Oxoglutarate + N2-Succinyl-L-ornithine <=> L-Glutamate + N-Succinyl-L-glutamate 5-semialdehyde  (cytosol)
   Genes: EL_S16_assembly.RAST.CDS.173 or EL_S16_assembly.RAST.CDS.173_mRNA

6. ATP:L-glutamate 5-phosphotransferase, EC 2.7.2.11
   ATP + L-Glutamate => ADP + L-Glutamyl 5-phosphate  (cytosol)
   Genes: EL_S16_assembly.RAST.CDS.4031

7. L glutamate 5 semialdehyde NADP plus 5 oxidoreductase phosphorylating, EC 1.2.1.41
   NADPH + H+ + L-Glutamyl 5-phosphate => NADP + Phosphate + L-Glutamate5-semialdehyde  (cytosol)
   Genes: EL_S16_assembly.RAST.CDS.4032 or EL_S16_assembly.RAST.CDS.4032_mRNA

8. L-Glutamate 5-semialdehyde:NAD+ oxidoreductase, EC 1.2.1.88, 1.5.1.12
   H2O + NAD + L-Glutamate5-semialdehyde => NADH + L-Glutamate + 2 H+  (cytosol)
   Genes: EL_S16_assembly.RAST.CDS.362

9. Acetyl-CoA:L-glutamate N-acetyltransferase, EC 2.3.1.1
   Acetyl-CoA + L-Glutamate => CoA + H+ + N-Acetyl-L-glutamate  (cytosol)
   Genes: EL_S16_assembly.RAST.CDS.1453 or EL_S16_assembly.RAST.CDS.1453_mRNA

10. ATP:N-acetyl-L-glutamate 5-phosphotransferase, EC 2.7.2.8
   ATP + N-Acetyl-L-glutamate <=> ADP + n-acetylglutamyl-phosphate  (cytosol)
   Genes: EL_S16_assembly.RAST.CDS.2940 or EL_S16_assembly.RAST.CDS.2940_mRNA

11. N acetyl L glutamate 5 semialdehyde NADP plus 5 oxidoreductase phosphrylating, EC 1.2.1.38
   NADPH + H+ + n-acetylglutamyl-phosphate => NADP + Phosphate + 2-Acetamido-5-oxopentanoate  (cytosol)
   Genes: EL_S16_assembly.RAST.CDS.2939 or EL_S16_assembly.RAST.CDS.2939_mRNA

12. putrescine:2-oxoglutarate aminotransferase, EC 2.6.1.29, 2.6.1.82
   2-Oxoglutarate + Putrescine <=> L-Glutamate + 4-Aminobutanal  (cytosol)
   Genes: EL_S16_assembly.RAST.CDS.2111 or EL_S16_assembly.RAST.CDS.2111_mRNA

13. glutamate putrescine ligase, EC 6.3.1.11
   ATP + L-Glutamate + Putrescine => ADP + Phosphate + H+ + gamma-L-Glutamylputrescine  (cytosol)
   Genes: EL_S16_assembly.RAST.CDS.918 or EL_S16_assembly.RAST.CDS.918_mRNA

14. rxn05124, EC 1.4.3.-, 1.4.3.M3
   H2O + O2 + gamma-L-Glutamylputrescine => NH3 + H2O2 + gamma-glutamyl-gamma-butyraldehyde  (cytosol)
   Genes: EL_S16_assembly.RAST.CDS.922 or EL_S16_assembly.RAST.CDS.922_mRNA

15. gamma-glutamyl-gamma aminobutyric acid dehydrogenase, EC 1.2.1.-
   H2O + NADP + gamma-glutamyl-gamma-butyraldehyde => NADPH + 2 H+ + gamma-Glutamyl-GABA  (cytosol)
   Genes: EL_S16_assembly.RAST.CDS.921 or EL_S16_assembly.RAST.CDS.921_mRNA

16. 4-(Glutamylamino)butanoate amidohydrolase, EC 3.5.1.94
   H2O + gamma-Glutamyl-GABA <=> L-Glutamate + GABA  (cytosol)
   Genes: EL_S16_assembly.RAST.CDS.919 or EL_S16_assembly.RAST.CDS.919_mRNA

17. N-succinyl-L-glutamate amidohydrolase, EC 3.5.1.96
   H2O + N-Succinyl-L-glutamate <=> L-Glutamate + Succinate  (cytosol)
   Genes: EL_S16_assembly.RAST.CDS.177 or EL_S16_assembly.RAST.CDS.177_mRNA

18. rxn05126, EC 1.2.1.-
   H2O + NAD + gamma-glutamyl-gamma-butyraldehyde => NADH + 2 H+ + gamma-Glutamyl-GABA  (cytosol)
   Genes: EL_S16_assembly.RAST.CDS.921 or EL_S16_assembly.RAST.CDS.921_mRNA

19. 4-aminobutanal:NAD+ 1-oxidoreductase, EC 1.2.1.-, 1.2.1.19, 1.2.1.3
   H2O + NAD + 4-Aminobutanal => NADH + 2 H+ + GABA  (cytosol)
   Genes: EL_S16_assembly.RAST.CDS.3726 or EL_S16_assembly.RAST.CDS.3726_mRNA

20. L-glutamate 5-semialdehyde dehydratase (spontaneous)
   L-Glutamate5-semialdehyde => H2O + H+ + 1-Pyrroline-5-carboxylate  (cytosol)
   Genes: unknown gene

21. N-succinyl-L-glutamate 5-semialdehyde:NAD+ oxidoreductase, EC 1.2.1.-, 1.2.1.71
   H2O + NAD + N-Succinyl-L-glutamate 5-semialdehyde => NADH + 2 H+ + N-Succinyl-L-glutamate  (cytosol)
   Genes: EL_S16_assembly.RAST.CDS.175 or EL_S16_assembly.RAST.CDS.175_mRNA

22. 4-Guanidinobutanamide amidohydrolase, EC 3.5.1.4
   H2O + 4-Guanidinobutanamide => NH3 + 4-Guanidinobutanoate  (cytosol)
   Genes: EL_S16_assembly.RAST.CDS.3470 or EL_S16_assembly.RAST.CDS.3470_mRNA or EL_S16_assembly.RAST.CDS.4008 or EL_S16_assembly.RAST.CDS.4008_mRNA

23. L arginine carboxy lyase agmatine forming, EC 4.1.1.19
   L-Arginine + H+ => CO2 + Agmatine  (cytosol)
   Genes: (EL_S16_assembly.RAST.CDS.1104 or EL_S16_assembly.RAST.CDS.1104_mRNA) or (EL_S16_assembly.RAST.CDS.2652 or EL_S16_assembly.RAST.CDS.2652_mRNA)

24. Agmatine amidinohydrolase, EC 3.5.3.11
   H2O + Agmatine => Urea + Putrescine  (cytosol)
   Genes: EL_S16_assembly.RAST.CDS.2651 or EL_S16_assembly.RAST.CDS.2651_mRNA

25. acetyl CoA putrescine N acetyltransferase, EC 2.3.1.57
   Acetyl-CoA + Putrescine => CoA + H+ + N-Acetylputrescine  (cytosol)
   Genes: EL_S16_assembly.RAST.CDS.343 or EL_S16_assembly.RAST.CDS.343_mRNA

26. succinyl-CoA:L-arginine N2-succinyltransferase, EC 2.3.1.109
   L-Arginine + Succinyl-CoA => CoA + H+ + N2-Succinyl-L-arginine  (cytosol)
   Genes: EL_S16_assembly.RAST.CDS.174 or EL_S16_assembly.RAST.CDS.174_mRNA

27. N2-succinyl-L-arginine iminohydrolase (decarboxylating), EC 2.6.1.69, 3.5.3.23
   2 H2O + 2 H+ + N2-Succinyl-L-arginine => CO2 + 2 NH3 + N2-Succinyl-L-ornithine  (cytosol)
   Genes: EL_S16_assembly.RAST.CDS.176 or EL_S16_assembly.RAST.CDS.176_mRNA

28. N2-Acetyl-L-ornithine amidohydrolase, EC 3.5.1.14, 3.5.1.16
   H2O + N-Acetylornithine <=> Acetate + Ornithine  (cytosol)
   Genes: EL_S16_assembly.RAST.CDS.2938 or EL_S16_assembly.RAST.CDS.2938_mRNA

29. N-acetyl-L-citrulline amidohydrolase, EC 3.5.1.16
   H2O + N-Acetyl-L-citrulline <=> Acetate + Citrulline  (cytosol)
   Genes: EL_S16_assembly.RAST.CDS.2938 or EL_S16_assembly.RAST.CDS.2938_mRNA

30. L ornithine carboxy lyase putrescine forming, EC 4.1.1.17
   Ornithine + H+ => CO2 + Putrescine  (cytosol)
   Genes: EL_S16_assembly.RAST.CDS.2682 or EL_S16_assembly.RAST.CDS.2682_mRNA or EL_S16_assembly.RAST.CDS.4075 or EL_S16_assembly.RAST.CDS.4075_mRNA

31. Carbamoyl-phosphate:L-ornithine carbamoyltransferase, EC 2.1.3.3
   Ornithine + Carbamoylphosphate => Phosphate + H+ + Citrulline  (cytosol)
   Genes: EL_S16_assembly.RAST.CDS.4427 or EL_S16_assembly.RAST.CDS.4427_mRNA or EL_S16_assembly.RAST.CDS.971 or EL_S16_assembly.RAST.CDS.971_mRNA

32. Urea-1-carboxylate amidohydrolase, EC 3.5.1.54
   H2O + 3 H+ + Allophanate => 2 CO2 + 2 NH3  (cytosol)
   Genes: (EL_S16_assembly.RAST.CDS.3921 or EL_S16_assembly.RAST.CDS.3921_mRNA) and (EL_S16_assembly.RAST.CDS.3920 or EL_S16_assembly.RAST.CDS.3920_mRNA)

33. rxn05129
   Phosphocreatine => Phosphate + Creatinine  (cytosol)
   Genes: unknown gene

34. Creatinine iminohydrolase, EC 3.5.4.1, 3.5.4.21
   H2O + H+ + Creatinine <=> NH3 + N-Methylhydantoin  (cytosol)
   Genes: EL_S16_assembly.RAST.CDS.3689 or EL_S16_assembly.RAST.CDS.3689_mRNA

Subsystem: Arginine and proline metabolism